One subsystem of CBS7960 (cdanielmachado/yeast_36_strains), a genome-scale metabolic model of Saccharomyces cerevisiae S288C: 27 reactions and 22 genes.
The model file names no subsystems; reactions are grouped by the subsystem or pathway that their identifiers have in BiGG, VMH, KEGG or MetaCyc, so a group may be only a fragment of its pathway.

1. Acetyl CoA C acetyltransferase  octanoyl CoA   peroxisomal, EC 2.3.1.16, 2.3.1.9
   3-Oxodecanoyl-CoA + CoA -> Acetyl-CoA + Octanoyl-CoA (n-C8:0CoA)  (peroxisome/glyoxysome)
   Genes: POT1 [YIL160C]

2. Carnitine O acetyltransferase  reverse direction  peroxisomal, EC 2.3.1.7
   Acetyl-CoA + L-Carnitine <-> O Acetylcarnitine + CoA  (peroxisome/glyoxysome)
   Genes: CAT2 [YML042W]

3. Acetyl CoA C acyltransferase  decanoyl CoA   peroxisomal, EC 2.3.1.9
   3-Oxododecanoyl-CoA + CoA -> Acetyl-CoA + Decanoyl-CoA (n-C10:0CoA)  (peroxisome/glyoxysome)
   Genes: POT1 [YIL160C]

4. Acetyl CoA C acetyltransferase  dodecanoyl   peroxisomal, EC 2.3.1.16, 2.3.1.9
   3-Oxotetradecanoyl-CoA + CoA -> Acetyl-CoA + Dodecanoyl-CoA (n-C12:0CoA)  (peroxisome/glyoxysome)
   Genes: POT1 [YIL160C]

5. Acetyl CoA acyltransferase  tetradecanoyl CoA   peroxisomal, EC 2.3.1.155, 2.3.1.16, 2.3.1.9
   3-Oxohexadecanoyl-CoA + CoA -> Acetyl-CoA + Tetradecanoyl-CoA (n-C14:0CoA)  (peroxisome/glyoxysome)
   Genes: POT1 [YIL160C]

6. Acetyl CoA acyltransferase  hexadecanoyl CoA   peroxisomal
   3-Oxooctadecanoyl-CoA + CoA -> Acetyl-CoA + Palmitoyl-CoA (n-C16:0CoA)  (peroxisome/glyoxysome)
   Genes: POT1 [YIL160C]

7. Acyl CoA oxidase  hexadecanoyl CoA   peroxisomal
   O2 + Palmitoyl-CoA (n-C16:0CoA) -> Hydrogen peroxide + Trans-Hexadec-2-enoyl-CoA  (peroxisome/glyoxysome)
   Genes: POX1 [YGL205W]

8. Peroxisomal acyl CoA thioesterase, EC 3.1.2.2, 3.1.2.22
   H2O + Palmitoyl-CoA (n-C16:0CoA) -> CoA + H+ + Hexadecanoate (n-C16:0)  (peroxisome/glyoxysome)
   Genes: TES1 [YJR019C]

9. Acetyl CoA acyltransferase  tetracosanoyl CoA   peroxisomal
   3 Oxohexacosyl CoA + CoA -> Acetyl-CoA + Tetracosanoyl CoA n C240CoA  (peroxisome/glyoxysome)
   Genes: POT1 [YIL160C]

10. Carnitine O aceyltransferase  mitochondrial, EC 2.3.1.7
   O Acetylcarnitine + CoA <-> Acetyl-CoA + L-Carnitine  (mitochondria)
   Genes: CAT2 [YML042W]

11. Palmitoyl CoA desaturase  n C160CoA   n C161CoA, EC 1.14.19.1
   H+ + NADPH + O2 + Palmitoyl-CoA (n-C16:0CoA) -> 2 H2O + Hexadecenoyl-CoA (n-C16:1CoA) + NADP+  (cytosol)
   Genes: OLE1 [YGL055W]

12. Stearoyl CoA desaturase  n C180CoA   n C181CoA, EC 1.14.19.1
   H+ + NADPH + O2 + Stearoyl-CoA (n-C18:0CoA) -> 2 H2O + NADP+ + Octadecenoyl-CoA (n-C18:1CoA)  (cytosol)
   Genes: OLE1 [YGL055W]

13. Fatty acyl ACP hydrolase, EC 3.1.2.14
   H2O + Octadecanoyl-ACP (n-C18:0ACP) <-> Acyl carrier protein + H+ + Octadecanoate (n-C18:0)  (cytosol)
   Genes: FAS1 [YKL182W] and FAS2 [YPL231W]

14. Fatty acyl ACP hydrolase, EC 3.1.2.14
   H2O + Cis-octadec-11-enoyl-[acyl-carrier protein] (n-C18:1) <-> Acyl carrier protein + H+ + Octadecenoate (n-C18:1)  (cytosol)
   Genes: FAS1 [YKL182W] and FAS2 [YPL231W]

15. Fatty acyl ACP hydrolase
   H2O + Octadecynoyl ACP n C182ACP <-> Acyl carrier protein + H+ + Octadecadienoate n C182  (cytosol)
   Genes: FAS1 [YKL182W] and FAS2 [YPL231W]

16. Fatty acid synthase  n C240   lumped reaction
   9 H+ + 3 Malonyl CoA + 6 NADPH + Octadecanoate (n-C18:0) -> 3 CO2 + 3 CoA + 3 H2O + 6 NADP+ + Tetracosanoate n C240  (cytosol)
   Genes: ELO3 [YLR372W] and ELO2 [YCR034W] and TSC13 [YDL015C]

17. Fatty acid synthase  n C260
   3 H+ + Malonyl CoA + 2 NADPH + Tetracosanoate n C240 -> CO2 + CoA + H2O + Hexacosanoate n C260 + 2 NADP+  (cytosol)
   Genes: ELO3 [YLR372W] and ELO2 [YCR034W] and TSC13 [YDL015C]

18. Fatty acid  CoA ligase  tetradecenoate, EC 6.2.1.3
   ATP + CoA + Tetradecenoate (n-C14:1) <-> AMP + Diphosphate + Tetradecenoyl-CoA (n-C14:1CoA)  (cytosol)
   Genes: FAA3 [YIL009W] or FAA1 [YOR317W] or FAA4 [YMR246W]

19. Fatty acid synthase  n C80   lumped reaction, EC 2.3.1.85
   Acetyl-CoA + 8 H+ + 3 Malonyl CoA + 6 NADPH -> 3 CO2 + 4 CoA + 2 H2O + 6 NADP+ + Octanoate (n-C8:0)  (cytosol)
   Genes: ACC1 [YNR016C] and ACB1 [YGR037C] and FAS2 [YPL231W] and FAS1 [YKL182W]

20. Fatty acid synthase  n C100, EC 2.3.1.85
   3 H+ + Malonyl CoA + 2 NADPH + Octanoate (n-C8:0) -> CO2 + CoA + Decanoate (n-C10:0) + H2O + 2 NADP+  (cytosol)
   Genes: ACC1 [YNR016C] and ACB1 [YGR037C] and FAS2 [YPL231W] and FAS1 [YKL182W]

21. Fatty acid synthase  n C120, EC 2.3.1.85
   Decanoate (n-C10:0) + 3 H+ + Malonyl CoA + 2 NADPH -> CO2 + CoA + Dodecanoate (n-C12:0) + H2O + 2 NADP+  (cytosol)
   Genes: ACC1 [YNR016C] and ACB1 [YGR037C] and FAS2 [YPL231W] and FAS1 [YKL182W]

22. Fatty acid synthase  n C140, EC 2.3.1.85
   Dodecanoate (n-C12:0) + 3 H+ + Malonyl CoA + 2 NADPH -> CO2 + CoA + H2O + 2 NADP+ + Tetradecanoate (n-C14:0)  (cytosol)
   Genes: ACC1 [YNR016C] and ACB1 [YGR037C] and FAS2 [YPL231W] and FAS1 [YKL182W]

23. Fatty acid synthase  n C160, EC 2.3.1.85
   3 H+ + Malonyl CoA + 2 NADPH + Tetradecanoate (n-C14:0) -> CO2 + CoA + H2O + Hexadecanoate (n-C16:0) + 2 NADP+  (cytosol)
   Genes: ACC1 [YNR016C] and ACB1 [YGR037C] and FAS2 [YPL231W] and FAS1 [YKL182W]

24. Fatty acid synthase  n C180, EC 2.3.1.85
   3 H+ + Hexadecanoate (n-C16:0) + Malonyl CoA + 2 NADPH -> CO2 + CoA + H2O + 2 NADP+ + Octadecanoate (n-C18:0)  (cytosol)
   Genes: ACC1 [YNR016C] and ACB1 [YGR037C] and FAS2 [YPL231W] and FAS1 [YKL182W]

25. Fatty acid synthase  n C181
   4 H+ + Hexadecanoate (n-C16:0) + Malonyl CoA + 3 NADPH + O2 -> CO2 + CoA + 3 H2O + 3 NADP+ + Octadecenoate (n-C18:1)  (cytosol)
   Genes: ELO1 [YJL196C]

26. Fatty acid synthase  n C161
   4 H+ + Malonyl CoA + 3 NADPH + O2 + Tetradecanoate (n-C14:0) -> CO2 + CoA + 3 H2O + Hexadecenoate (n-C16:1) + 3 NADP+  (cytosol)
   Genes: ELO1 [YJL196C]

27. Malonyl CoA ACP transacylase  mitochondrial, EC 2.3.1.-, 2.3.1.0, 2.3.1.39
   Acyl carrier protein + Malonyl CoA <-> CoA + Malonyl-[acyl-carrier protein]  (mitochondria)
   Genes: ETR1 [YBR026C] and HTD2 [YHR067W] and ACP1 [YKL192C] and CEM1 [YER061C] and MCT1 [YOR221C] and OAR1 [YKL055C]

Subsystem: Fatty Acid Metabolism